# Cardiolipin Biosynthesis CL(a-13:0/i-19:0/i-13:0/i-15:0) (SMP0047648, PW048554)

Organism: Homo sapiens
Category: Disease

## Description
Cardiolipin (CL) is an important component of the inner mitochondrial membrane where it constitutes about 20% of the total lipid composition. It is essential for the optimal function of numerous enzymes that are involved in mitochondrial energy metabolism. (Wikipedia) Cardiolipin biosynthesis occurs mainly in the mitochondria, but there also exists an alternative synthesis route for CDP-diacylglycerol that takes place in the endoplasmic reticulum. This second route may supplement this pathway. All membrane-localized enzymes are coloured dark green in the image. First, dihydroxyacetone phosphate (or glycerone phosphate) from glycolysis is used by the cytosolic enzyme glycerol-3-phosphate dehydrogenase [NAD(+)] to synthesize sn-glycerol 3-phosphate. Second, the mitochondrial outer membrane enzyme glycerol-3-phosphate acyltransferase esterifies an acyl-group to the sn-1 position of sn-glycerol 3-phosphate to form 1-acyl-sn-glycerol 3-phosphate (lysophosphatidic acid or LPA). Third, the enzyme 1-acyl-sn-glycerol-3-phosphate acyltransferase converts LPA into phosphatidic acid (PA or 1,2-diacyl-sn-glycerol 3-phosphate) by esterifying an acyl-group to the sn-2 position of the glycerol backbone. PA is then transferred to the inner mitochondrial membrane to continue cardiolipin synthesis. Fourth, magnesium-dependent phosphatidate cytidylyltransferase catalyzes the conversion of PA into CDP-diacylglycerol. Fifth, CDP-diacylglycerol--glycerol-3-phosphate 3-phosphatidyltransferase synthesizes phosphatidylglycerophosphate (PGP). Sixth, phosphatidylglycerophosphatase and protein-tyrosine phosphatase dephosphorylates PGP to form phosphatidylglycerol (PG). Last, cardiolipin synthase catalyzes the synthesis of cardiolipin by transferring a phosphatidyl group from a second CDP-diacylglycerol to PG. It requires a divalent metal cation cofactor. Newly synthesized cardiolipins undergo remodeling, a process carried out by the enzyme tafazzin. A mutated tafazzin gene disrupts this post-synthetic remodeling and causes Barth syndrome (BTHS), an X-linked human disease (PMID: 16973164). BTHS patients seem to lack acyl specificity and consequently, many potential cardiolipin species can exist (PMID: 16226238).

## Reactions
1. NADH + Dihydroxyacetone phosphate + Hydrogen Ion => NAD + Glycerol 3-phosphate; enzyme: Glycerol-3-phosphate dehydrogenase [NAD(+)], cytoplasmic (GPD1)
2. Anteisotridecanoyl-CoA + Glycerol 3-phosphate => Coenzyme A + LPA(a-13:0/0:0); enzyme: Glycerol-3-phosphate acyltransferase 1, mitochondrial (GPAM)
3. LPA(a-13:0/0:0) + Isononadecanoyl-CoA => Coenzyme A + PA(a-13:0/i-19:0); enzyme: 1-acyl-sn-glycerol-3-phosphate acyltransferase epsilon (AGPAT5)
4. Cytidine triphosphate + PA(a-13:0/i-19:0) => CDP-DG(a-13:0/i-19:0) + Pyrophosphate; enzyme: Phosphatidate cytidylyltransferase 2 (CDS2); EC 2.7.7.41
5. CDP-DG(a-13:0/i-19:0) + Glycerol 3-phosphate => Cytidine monophosphate + PGP(a-13:0/i-19:0); enzyme: CDP-diacylglycerol--glycerol-3-phosphate 3-phosphatidyltransferase, mitochondrial (PGS1); EC 2.7.8.5
6. Water + PGP(a-13:0/i-19:0) => PG(a-13:0/i-19:0) + Phosphate; enzyme: Phosphatidylglycerophosphatase and protein-tyrosine phosphatase 1 (PTPMT1)
7. PG(a-13:0/i-19:0) + CDP-DG(i-13:0/i-15:0) => Cytidine monophosphate + CL(a-13:0/i-19:0/i-13:0/i-15:0); enzyme: Cardiolipin synthase (CRLS1)

## Linked pathways
Glycolysis via Dihydroxyacetone phosphate

## Proteins
Phosphatidate cytidylyltransferase 2 (CDS2, O95674); Cardiolipin synthase (CRLS1, Q9UJA2); CDP-diacylglycerol--glycerol-3-phosphate 3-phosphatidyltransferase, mitochondrial (PGS1, Q32NB8); Glycerol-3-phosphate acyltransferase 1, mitochondrial (GPAM, Q9HCL2); Glycerol-3-phosphate dehydrogenase [NAD(+)], cytoplasmic (GPD1, P21695); Phosphatidylglycerophosphatase and protein-tyrosine phosphatase 1 (PTPMT1, Q8WUK0); 1-acyl-sn-glycerol-3-phosphate acyltransferase epsilon (AGPAT5, Q9NUQ2)

## Metabolites
Anteisotridecanoyl-CoA; CDP-DG(a-13:0/i-19:0); CDP-DG(i-13:0/i-15:0); CL(a-13:0/i-19:0/i-13:0/i-15:0); Coenzyme A; Cytidine monophosphate; Cytidine triphosphate; Dihydroxyacetone phosphate; Glycerol 3-phosphate; Hydrogen Ion; Isononadecanoyl-CoA; LPA(a-13:0/0:0); NAD; NADH; PA(a-13:0/i-19:0); PG(a-13:0/i-19:0); PGP(a-13:0/i-19:0); Phosphate; Pyrophosphate; Water

## References
PMID 16678169, PMID 21173190, PMID 22409430, PMID 18238778, PMID 16460752, PMID 24549054, PMID 7772607, PMID 14702039, PMID 17974005